Photobacterium_sp_A22_bc66_testmultiplegenomes (TheMEMOLab/SalmonMicrobialGenomeAtlas_SMGA): Glutamate metabolism
Organism: an organism or community that the file does not name
10 reactions and 17 genes.

1. glutamate racemase (GLUR), EC 5.1.1.3
   D-Glutamate <-> L-glutamate  (cytosol)
   Genes: Photobacterium_sp._A22_bc66__testmultiplegenomes.RAST.CDS.222

2. L-Alanine Transaminase (ALATA_L), EC 2.6.1.2
   2-Oxoglutarate + L-alanine <-> L-glutamate + Pyruvate  (cytosol)
   Genes: Photobacterium_sp._A22_bc66__testmultiplegenomes.RAST.CDS.1332

3. Glutamine Synthetase (GLNS), EC 6.3.1.2
   ATP + L-glutamate + Ammonium -> ADP + L-glutamine + H+ + phosphate  (cytosol)
   Genes: Photobacterium_sp._A22_bc66__testmultiplegenomes.RAST.CDS.253 or (Photobacterium_sp._A22_bc66__testmultiplegenomes.RAST.CDS.3924 or Photobacterium_sp._A22_bc66__testmultiplegenomes.RAST.CDS.3923)

4. glutaminase (GLUN), EC 1.4.1.13, 1.4.7.1, 3.5.1.2
   L-glutamine + H2O -> L-glutamate + Ammonium  (cytosol)
   Genes: Photobacterium_sp._A22_bc66__testmultiplegenomes.RAST.CDS.850 or Photobacterium_sp._A22_bc66__testmultiplegenomes.RAST.CDS.3393 or (Photobacterium_sp._A22_bc66__testmultiplegenomes.RAST.CDS.3394 or Photobacterium_sp._A22_bc66__testmultiplegenomes.RAST.CDS.3395)

5. Glutamate Decarboxylase (GLUDC), EC 4.1.1.15
   L-glutamate + H+ -> 4-Aminobutanoate + CO2  (cytosol)
   Genes: Photobacterium_sp._A22_bc66__testmultiplegenomes.RAST.CDS.1922

6. glutamate dehydrogenase (NAD) (GLUDxi), EC 1.4.1.2, 1.4.1.3, 1.4.1.4
   L-glutamate + H2O + NAD+ -> 2-Oxoglutarate + H+ + NADH + Ammonium  (cytosol)
   Genes: Photobacterium_sp._A22_bc66__testmultiplegenomes.RAST.CDS.2232

7. glutamate dehydrogenase (NADP) (GLUDy), EC 1.4.1.13, 1.4.1.3, 1.4.1.4
   L-glutamate + H2O + NADP+ <-> 2-Oxoglutarate + H+ + NADPH + Ammonium  (cytosol)
   Genes: (Photobacterium_sp._A22_bc66__testmultiplegenomes.RAST.CDS.3457 or Photobacterium_sp._A22_bc66__testmultiplegenomes.RAST.CDS.3455 or Photobacterium_sp._A22_bc66__testmultiplegenomes.RAST.CDS.283) or (Photobacterium_sp._A22_bc66__testmultiplegenomes.RAST.CDS.3456 or Photobacterium_sp._A22_bc66__testmultiplegenomes.RAST.CDS.3458)

8. L-Glutamate:NADP+ oxidoreductase (transaminating) (GLUOX)
   2 L-glutamate + NADP+ <-> 2-Oxoglutarate + L-glutamine + H+ + NADPH  (cytosol)
   Genes: (Photobacterium_sp._A22_bc66__testmultiplegenomes.RAST.CDS.3456 or Photobacterium_sp._A22_bc66__testmultiplegenomes.RAST.CDS.3458) and (Photobacterium_sp._A22_bc66__testmultiplegenomes.RAST.CDS.283 or Photobacterium_sp._A22_bc66__testmultiplegenomes.RAST.CDS.3455 or Photobacterium_sp._A22_bc66__testmultiplegenomes.RAST.CDS.3457)

9. (S)-1-pyrroline-5-carboxylate:NADP+ oxidoreductase (P5CDy)
   1-Pyrroline-5-carboxylate + 2 H2O + NADP+ <-> L-glutamate + H+ + NADPH  (cytosol)
   Genes: Photobacterium_sp._A22_bc66__testmultiplegenomes.RAST.CDS.4738

10. 1-pyrroline-5-carboxylate dehydrogenase (PUTA3), EC 1.2.1.88, 1.5.1.12
   L-Glutamate 5-semialdehyde + H2O + NAD+ -> L-glutamate + 2 H+ + NADH  (cytosol)
   Genes: Photobacterium_sp._A22_bc66__testmultiplegenomes.RAST.CDS.4738